KBase model GCF_000025405.2: Valine, leucine and isoleucine degradation
Organism: Pantoea ananatis LMG 20103
7 reactions and 5 genes.
The model file names no subsystems; reactions are grouped by the subsystem or pathway that their identifiers have in BiGG, VMH, KEGG or MetaCyc, so a group may be only a fragment of its pathway.

1. (2S,3S)-3-hydroxy-2-methylbutanoyl-CoA:NAD+ oxidoreductase (rxn02933_c0), EC 1.1.1.178, 1.1.1.35
   NAD + 2-methyl-3-hydroxy-butyryl-CoA <=> NADH + H+ + 2-Methylacetoacetyl-CoA  (cytosol)
   Genes: PANA_RS13645 and PANA_RS01040

2. acetyl-CoA:propanoyl-CoA 2-C-acetyltransferase (rxn00676_c0), EC 2.3.1.16, 2.3.1.9
   Acetyl-CoA + Propionyl-CoA <=> CoA + 2-Methylacetoacetyl-CoA  (cytosol)
   Genes: PANA_RS01035 and PANA_RS13650

3. L-Isoleucine:2-oxoglutarate aminotransferase (rxn01575_c0), EC 2.6.1.42
   2-Oxoglutarate + L-Isoleucine <=> L-Glutamate + 3MOP  (cytosol)
   Genes: PANA_RS19430

4. L-Valine:2-oxoglutarate aminotransferase (rxn00903_c0), EC 2.6.1.42, 2.6.1.6
   2-Oxoglutarate + L-Valine <=> L-Glutamate + 3-Methyl-2-oxobutanoate  (cytosol)
   Genes: PANA_RS19430

5. L-Leucine:2-oxoglutarate aminotransferase (rxn00806_c0), EC 2.6.1.42, 2.6.1.6, 2.6.1.67
   2-Oxoglutarate + L-Leucine <=> L-Glutamate + 4MOP  (cytosol)
   Genes: PANA_RS19430

6. (S)-3-Hydroxyisobutyryl-CoA hydro-lyase (rxn02949_c0), EC 4.2.1.17
   H2O + Methacrylyl-CoA <=> (S)-3-Hydroxyisobutyryl-CoA  (cytosol)
   Genes: PANA_RS13645 and PANA_RS01040

7. (2S,3S)-3-Hydroxy-2-methylbutanoyl-CoA hydro-liase (rxn02934_c0), EC 4.2.1.17
   2-methyl-3-hydroxy-butyryl-CoA <=> H2O + Tiglyl-CoA  (cytosol)
   Genes: PANA_RS13645 and PANA_RS01040